Cofactor and Prosthetic Group Biosynthesis in Bifidobacterium adolescentis ATCC 15703
Subsystem of Bifidobacterium adolescentis ATCC 15703 (Lishijiagg/GEM_for_AI_training), a genome-scale metabolic model of Bifidobacterium adolescentis ATCC 15703. It holds 63 reactions and 39 genes.
The model file names no subsystems; reactions are grouped by the subsystem or pathway that their identifiers have in BiGG, VMH, KEGG or MetaCyc, so a group may be only a fragment of its pathway.

- ATP-energy + Pyridoxal => ADP + H+ + Pyridoxal 5-phosphate in the cytosol. Pyridoxal Kinase (EC 2.7.1.35), encoded by 367928.6.648_11.peg.
- Adenosyl cobinamide phosphate + GTP + H+ => Adenosine-GDP-cobinamide + Diphosphate in the cytosol. Adenosyl cobinamide phosphate guanyltransferase (EC 2.7.7.62), no gene assigned.
- Adenosine-GDP-cobinamide + N1-(alpha-D-ribosyl)-5,6-dimethylbenzimidazole => Adenosylcobalamin + GMP + H+ in the cytosol. Adenosylcobalamin 5-phosphate synthase (EC 2.7.8.26), no gene assigned.
- ATP-energy + Cobinamide + H+ <=> Adenosyl cobinamide + Triphosphate(5-) in the cytosol. Cobinamide adenyltransferase (EC 2.5.1.17), no gene assigned.
- Chorismate => 4-hydroxybenzoate + Pyruvate in the cytosol. Chorismate pyruvate lyase (EC 4.1.3.40), no gene assigned.
- All-trans-Octaprenyl diphosphate + 4-hydroxybenzoate => Diphosphate + 3-Octaprenyl-4-hydroxybenzoate + H+ in the cytosol. Hydroxybenzoate octaprenyltransferase (EC 2.5.1.39), no gene assigned.
- 3-Octaprenyl-4-hydroxybenzoate + H+ => 2-Octaprenylphenol + CO2 in the cytosol. Octaprenyl-hydroxybenzoate decarboxylase (EC 4.1.1.98), no gene assigned.
- 2-Octaprenylphenol + 2 ATP-energy + 3 H2O + NAD+ => 2-Octaprenyl-6-hydroxyphenol + 2 ADP + 3 H+ + NADH + 2 phosphate in the cytosol. 2-Octaprenylphenol hydroxylase (anaerobic), no gene assigned.
- 2-Octaprenyl-6-hydroxyphenol + S-Adenosyl-L-methionine => 2-Octaprenyl-6-methoxyphenol + S-Adenosyl-L-homocysteine + H+ in the cytosol. 2-octaprenyl-6-hydroxyphenol methylase (EC 2.1.1.222), no gene assigned.
- 2-Octaprenyl-6-methoxyphenol + 2 ATP-energy + 3 H2O + NAD+ => 2-Octaprenyl-6-methoxy-1,4-benzoquinol + 2 ADP + 3 H+ + NADH + 2 phosphate in the cytosol. 2-octaprenyl-6-methoxyphenol hydroxylase (anaerobic), no gene assigned.
- 2-Octaprenyl-6-methoxy-1,4-benzoquinol + S-Adenosyl-L-methionine => 2-Octaprenyl-3-methyl-6-methoxy- 1,4-benzoquinol + S-Adenosyl-L-homocysteine + H+ in the cytosol. 2-Octaprenyl-6-methoxy-benzoquinol methylase (EC 2.1.1.201), no gene assigned.
- 2-Octaprenyl-3-methyl-6-methoxy- 1,4-benzoquinol + 2 ATP-energy + 3 H2O + NAD+ => 2-Octaprenyl-3-methyl-5-hydroxy-6-methoxy-1,4-benzoquinol + 2 ADP + 3 H+ + NADH + 2 phosphate in the cytosol. 2-Octaprenyl-3-methyl-6-methoxy-1,4-benzoquinol hydroxylase (anaerobic), no gene assigned.
- 2-Octaprenyl-3-methyl-5-hydroxy-6-methoxy-1,4-benzoquinol + S-Adenosyl-L-methionine => S-Adenosyl-L-homocysteine + H+ + Ubiquinol-8 in the cytosol. 3-Dimethylubiquinonol 3-methyltransferase (EC 2.1.1.64), no gene assigned.
- Glyceraldehyde 3-phosphate + H+ + Pyruvate => CO2 + 1-deoxy-D-xylulose 5-phosphate in the cytosol. 1-deoxy-D-xylulose 5-phosphate synthase (EC 2.2.1.7), encoded by 367928.6.553.peg.
- ATP-energy + L-cysteine + 1-deoxy-D-xylulose 5-phosphate + L-tyrosine => 4-Hydroxy-benzyl alcohol + 4-Methyl-5-(2-phosphoethyl)-thiazole + L-alanine + AMP + CO2 + H2O + Diphosphate in the cytosol. Thiazole phosphate synthesis, encoded by 367928.17.peg.94 and 367928.17.peg.92 and 367928.17.peg.95.
- 2-Methyl-4-amino-5-hydroxymethylpyrimidine diphosphate + 4-Methyl-5-(2-phosphoethyl)-thiazole + H+ => Diphosphate + Thiamin monophosphate in the cytosol. Thiamine-phosphate diphosphorylase (EC 2.5.1.3), encoded by 367928.17.peg.1235.
- 5,6-Dimethylbenzimidazole + Nicotinate-D-ribonucleotide => N1-(5-Phospho-alpha-D-ribosyl)-5,6-dimethylbenzimidazole + H+ + Nicotinate in the cytosol. Nicotinate-nucleotide dimethylbenzimidazole phosphoribosyltransferase (EC 2.4.2.21), no gene assigned.
- N1-(5-Phospho-alpha-D-ribosyl)-5,6-dimethylbenzimidazole + H2O => phosphate + N1-(alpha-D-ribosyl)-5,6-dimethylbenzimidazole in the cytosol. Alpha-ribazole 5-phosphate phosphatase (EC 3.1.3.73), no gene assigned.
- Apoprotein [Acyl Carrier Protein] + CoA => Acyl carrier protein + H+ + Adenosine 3,5-bismonophosphate(4-) in the cytosol. Acyl-carrier protein synthase (EC 2.7.8.7), encoded by 367928.17.peg.279.
- 4-amino-4-deoxychorismate => 4-Aminobenzoate + H+ + Pyruvate in the cytosol. 4-aminobenzoate synthase (EC 4.1.3.38), encoded by 367928.6.70.peg.
- 4-Aminobenzoate + 6-hydroxymethyl-dihydropterin pyrophosphate => Dihydropteroate + Diphosphate in the cytosol. Dihydropteroate synthase (EC 2.5.1.15), encoded by 367928.17.peg.670.
- ATP-energy + Dihydropteroate + L-glutamate => ADP + 7,8-Dihydrofolate + H+ + phosphate in the cytosol. Dihydrofolate synthase (EC 6.3.2.12, 6.3.2.17), encoded by 367928.6.1167_11_19.peg.
- 7,8-Dihydrofolate + H+ + NADPH <=> NADP+ + 5,6,7,8-Tetrahydrofolate in the cytosol. Dihydrofolate Reductase (EC 1.5.1.3), encoded by 367928.6.417_12.peg.
- ATP-energy + Dephospho-CoA => ADP + CoA + H+ in the cytosol. Dephospho Coenzyme A Kinase (EC 2.7.1.24), encoded by 367928.17.peg.722.
- GTP + H2O => 7,8-dihydroneopterin 3-triphosphate(4-) + Formate + H+ in the cytosol. GTP Cyclohydrolase I (EC 3.5.4.16), encoded by 367928.6.438_1.peg.
- ATP-energy + GTP => AMP + Guanosine 3-diphosphate 5-triphosphate + H+ in the cytosol. GTP diphosphokinase (EC 2.7.6.5), encoded by 367928.17.peg.1086 or 367928.17.peg.1116.
- 4-Methyl-5-(2-hydroxyethyl)-thiazole + ATP-energy => 4-Methyl-5-(2-phosphoethyl)-thiazole + ADP + H+ in the cytosol. Hydroxyethylthiazole kinase (EC 2.7.1.50), encoded by 367928.17.peg.1234.
- 2-C-methyl-D-erythritol 4-phosphate + CTP + H+ => 4-(cytidine 5-diphospho)-2-C-methyl-D-erythritol + Diphosphate in the cytosol. 2-C-methyl-D-erythritol 4-phosphate cytidylyltransferase (EC 2.7.7.60), encoded by 367928.17.peg.292.
- 4-(cytidine 5-diphospho)-2-C-methyl-D-erythritol + ATP-energy => 2-phospho-4-(cytidine 5-diphospho)-2-C-methyl-D-erythritol + ADP + H+ in the cytosol. 4-(cytidine 5-diphospho)-2-C-methyl-D-erythritol kinase (EC 2.7.1.148), encoded by 367928.17.peg.1748.
- 2-phospho-4-(cytidine 5-diphospho)-2-C-methyl-D-erythritol => 2-C-methyl-D-erythritol 2,4-cyclodiphosphate + CMP in the cytosol. 2-C-methyl-D-erythritol 2,4-cyclodiphosphate synthase (EC 4.6.1.12), encoded by 367928.17.peg.716.
- 2-C-methyl-D-erythritol 2,4-cyclodiphosphate + NADH => 1-hydroxy-2-methyl-2-(E)-butenyl 4-diphosphate + H2O + NAD+ in the cytosol. 2C-methyl-D-erythritol 2,4 cyclodiphosphate dehydratase, encoded by 367928.17.peg.1248.
- NADH + 1-hydroxy-2-methyl-2-(E)-butenyl 4-diphosphate + 2 H+ => H2O + NAD+ + Dimethylallyl diphosphate in the cytosol. 1-hydroxy-2-methyl-2-(E)-butenyl 4-diphosphate reductase (dmpp) (EC 1.17.1.2), encoded by 367928.17.peg.1167.
- Dimethylallyl diphosphate + Isopentenyl diphosphate => Diphosphate + Geranyl diphosphate + H+ in the cytosol. Dimethylallyltranstransferase (EC 2.5.1.1), encoded by 367928.17.peg.1097 and 367928.17.peg.1097 and 367928.17.peg.1097 and 367928.17.peg.1097.
- Geranyl diphosphate + Isopentenyl diphosphate => Farnesyl diphosphate + Diphosphate in the cytosol. Geranyltranstransferase (EC 2.5.1.10), encoded by 367928.17.peg.1097 and 367928.17.peg.1097 and 367928.17.peg.1097 and 367928.17.peg.1097.
- Farnesyl diphosphate + 8 Isopentenyl diphosphate => 8 Diphosphate + Undecaprenyl diphosphate in the cytosol. Undecaprenyl diphosphate synthase (EC 2.5.1, 2.5.1.31, 2.5.1.), no gene assigned.
- H+ + 1-hydroxy-2-methyl-2-(E)-butenyl 4-diphosphate + NADH => H2O + Isopentenyl diphosphate + NAD+ in the cytosol. 1-hydroxy-2-methyl-2-(E)-butenyl 4-diphosphate reductase (ipdp) (EC 1.17.1.2), encoded by 367928.17.peg.1167.
- ATP-energy + NAD+ => ADP + H+ + NADP+ in the cytosol. NAD Kinase (EC 2.7.1.23), encoded by 367928.17.peg.982.
- ATP-energy + Deamino-NAD+ + Ammonium => AMP + H+ + NAD+ + Diphosphate in the cytosol. NAD synthase (nh3) (EC 6.3.1.5, 6.3.5.1), encoded by 367928.6.1074.peg.
- 4-Amino-2-methyl-5-phosphomethylpyrimidine + ATP-energy => 2-Methyl-4-amino-5-hydroxymethylpyrimidine diphosphate + ADP in the cytosol. Phosphomethylpyrimidine kinase (EC 2.7.4.7), encoded by 367928.6.1228_18.peg.
- ATP-energy + (R)-Pantothenate => D-4-Phosphopantothenate + ADP + H+ in the cytosol. Pantothenate Kinase (EC 2.7.1.33), encoded by 367928.6.513_9.peg.
- N-((R)-4-Phosphopantothenoyl)-L-cysteine + H+ => CO2 + Pantetheine 4-phosphate in the cytosol. Phosphopantothenoylcysteine Decarboxylase (EC 4.1.1.36), encoded by 367928.6.514.peg.
- ATP-energy + Riboflavin => ADP + FMN + H+ in the cytosol. Riboflavin Kinase (EC 2.7.1.26), encoded by 367928.6.383_19_17.peg.
- FMN + H+ + NADPH => Reduced FMN + NADP+ in the cytosol. FMN reductase (EC 1.5.1.-, 1.5.1.38, 1.5.1.39), encoded by 367928.17.peg.1682.
- ATP-energy + FMN => Diphosphate + FAD in the cytosol. FMN Adenylyltransferase (EC 2.7.7.2), encoded by 367928.6.383_19_17.peg.
- 6-hydroxymethyl dihydropterin + ATP-energy => 6-hydroxymethyl-dihydropterin pyrophosphate + AMP + H+ in the cytosol. 6-hydroxymethyl-dihydropterin pyrophosphokinase (EC 2.7.6.3), encoded by 367928.17.peg.671.
- All-trans-Octaprenyl diphosphate + 1,4-Dihydroxy-2-naphthoate => CO2 + Diphosphate + 2-Demethylmenaquinol 8 in the cytosol. 1,4-dihydroxy-2-naphthoate octaprenyltransferase (EC 2.5.1.74), encoded by 367928.17.peg.405.
- 4-Phospho-D-erythronate + NAD+ <=> H+ + NADH + 2-Oxo-3-hydroxy-4-phosphobutanoate in the cytosol. Erythronate 4-phosphate (4per) dehydrogenase (EC 1.1.1.290), encoded by 367928.6.1051_4.peg or 367928.6.1192_4.peg.
- L-glutamate + 2-Oxo-3-hydroxy-4-phosphobutanoate <=> 2-Oxoglutarate + O-Phospho-4-hydroxy-L-threonine in the cytosol. O-Phospho-4-hydroxy-L-threonine:2-oxoglutarate aminotransferase (EC 2.6.1.52), encoded by 367928.6.410.peg.
- H2O + O-Phospho-4-hydroxy-L-threonine => 4-Hydroxy-L-threonine + phosphate in the cytosol. 4-Hydroxy-L-threonine synthase (EC 4.2.3, 4.2.3.1), encoded by 367928.17.peg.977.
- ATP-energy + Pyridoxamine => ADP + H+ + Pyridoxamine 5-phosphate in the cytosol. Pyridoxamine Kinase (EC 2.7.1.35), encoded by 367928.17.peg.641.
- ATP-energy + Pyridoxine => ADP + H+ + Pyridoxine 5-phosphate in the cytosol. Pyridoxine Kinase (EC 2.7.1.35), encoded by 367928.17.peg.641.
- 1,4-Dihydroxy-2-naphthoate + All-trans-Octaprenyl diphosphate => 2-Demethylmenaquinone 8 + CO2 + H+ + Diphosphate in the cytosol. 1,4-dihydroxy-2-naphthoate octaprenyltransferase, encoded by 367928.6.404.peg.
- 2 S-Adenosyl-L-methionine + Coproporphyrinogen III => 2 CO2 + 2 5-Deoxyadenosine + 2 L-methionine + Protoporphyrinogen IX in the cytosol. Oxygen Independent coproporphyrinogen-III oxidase (EC 1.3.98.3, 1.3.99.22), no gene assigned.
- 5-Deoxyadenosine + H2O => 5-deoxyribose + Adenine in the cytosol. 5-deoxyadenosine nuclosidase, no gene assigned.
- 3 Fumarate + Protoporphyrinogen IX => Protoporphyrin + 3 Succinate in the cytosol. Protoporphyrinogen oxidase (anaerobic) (EC 1.3.3.4), no gene assigned.
- Coproporphyrinogen III + 2 H+ + O2 => 2 CO2 + 2 H2O + Protoporphyrinogen IX in the cytosol. Coproporphyrinogen Oxidase (O2 Required) (EC 1.3.3.3), encoded by 367928.17.peg.803.
- L-Glutamate 1-semialdehyde <=> 5-Amino-4-oxopentanoate in the cytosol. Glutamate-1-semialdehyde aminotransferase (EC 5.4.3.8), no gene assigned.
- 2 5-Amino-4-oxopentanoate => H+ + 2 H2O + Porphobilinogen in the cytosol. Porphobilinogen Synthase (EC 4.2.1.24), no gene assigned.
- H2O + 4 Porphobilinogen => Hydroxymethylbilane + 4 Ammonium in the cytosol. Hydroxymethylbilane Synthase (EC 2.5.1.61, 4.3.1.8), no gene assigned.
- Hydroxymethylbilane => H2O + Uroporphyrinogen III in the cytosol. Uroporphyrinogen-Iii Synthase (EC 4.2.1.75), no gene assigned.
- 4 H+ + Uroporphyrinogen III => 4 CO2 + Coproporphyrinogen III in the cytosol. Uroporphyrinogen Decarboxylase (Uroporphyrinogen Iii) (EC 4.1.1.37), no gene assigned.
- L-Glutamyl-tRNA(Glu) + H+ + NADPH => L-Glutamate 1-semialdehyde + NADP+ + TRNA (Glu) in the cytosol. Glutamyl-tRNA reductase (EC 1.2.1.70), no gene assigned.
- ATP-energy + L-glutamate + TRNA (Glu) => AMP + L-Glutamyl-tRNA(Glu) + Diphosphate in the cytosol. Glutamyl-tRNA synthetase (EC 6.1.1, 6.1.1.17, 6.1.1.24), encoded by 367928.17.peg.193.